Escherichia coli str. K-12 substr. MG1655 merged with RP_model_1_1 (brsynth/rptools): seed:Glycolysis and Gluconeogenesis/Fructose16BP to Pyruvate
Organism: Escherichia coli K-12
10 reactions and 15 genes.
The model file names no subsystems; reactions are grouped by the subsystem or pathway that their identifiers have in BiGG, VMH, KEGG or MetaCyc, so a group may be only a fragment of its pathway.

- ATP + D-glucose => H(+) + D-glucopyranose 6-phosphate + ADP in the cytoplasm. R63B5848B (EC 2.7.1.1, 2.7.1.2), encoded by GLK_ECOLI.
- D-fructose 6-phosphate <=> D-glucopyranose 6-phosphate in the cytoplasm. RAC816246 (EC 5.3.1.9), encoded by G6PI_ECOLI.
- H(+) + NADH + 3-phospho-D-glyceroyl phosphate <=> D-glyceraldehyde 3-phosphate + NAD(+) + phosphate in the cytoplasm. R95BAE1CE (EC 1.2.1.12, 1.2.1.59), encoded by G3P1_ECOLI.
- D-glyceraldehyde 3-phosphate <=> dihydroxyacetone phosphate in the cytoplasm. R9FED80B1 (EC 5.3.1.1), encoded by TPIS_ECOLI.
- D-fructose 1,6-bisphosphate <=> D-glyceraldehyde 3-phosphate + dihydroxyacetone phosphate in the cytoplasm. RAFECFB27 (EC 4.1.2.13), encoded by ALF1_ECOLI or ALF_ECOLI or YDJI_ECOLI.
- 2-phospho-D-glycerate <=> H2O + phosphoenolpyruvate in the cytoplasm. RD3DAA704 (EC 4.2.1.11), encoded by ENO_ECOLI.
- H(+) + ADP + phosphoenolpyruvate => pyruvate + ATP in the cytoplasm. RC978DBA (EC 2.7.1.40), encoded by KPYK1_ECOLI or KPYK2_ECOLI.
- H2O + pyruvate + ATP => 2 H(+) + AMP + phosphoenolpyruvate + phosphate in the cytoplasm. R269FD9C3 (EC 2.7.9.2), encoded by PPSA_ECOLI.
- D-fructose 6-phosphate + ATP => H(+) + D-fructose 1,6-bisphosphate + ADP in the cytoplasm. R172CFD50 (EC 2.7.1.11), encoded by PFKA_ECOLI or PFKB_ECOLI.
- H2O + D-fructose 1,6-bisphosphate => D-fructose 6-phosphate + phosphate in the cytoplasm. R9699FFEC (EC 3.1.3.11, 3.1.3.7), encoded by F16PA_ECOLI or GLPX_ECOLI.